Lactobacillus hordei DSM 19519 (Tjmoutinho/Lactobacillus), a genome-scale metabolic model of Liquorilactobacillus hordei DSM 19519: subsystems with one or two reactions
The model file names no subsystems; reactions are grouped by the subsystem or pathway that their identifiers have in BiGG, VMH, KEGG or MetaCyc, so a group may be only a fragment of its pathway.

- H2O + Isochorismate => Pyruvate + 2,3-Dihydroxy-2,3-dihydrobenzoate in the cytosol. Isochorismate pyruvate-hydrolase (EC 3.3.2.1), encoded by 1423759_._3_._peg_._1647.
Subsystem: Biosynthesis of siderophore group nonribosomal peptides

- H2O + NAD + trans-2-Methyl-5-isopropylhexa-2,5-dienal <=> NADH + 2 H+ + trans-2-Methyl-5-isopropylhexa-2,5-dienoic acid in the cytosol. trans-2-Methyl-5-isopropylhexa-2,5-dienal dehydrogenase (EC 1.2.1.-), encoded by 1423759_._3_._peg_._1676.
- H2O + NAD + cis-2-Methyl-5-isopropylhexa-2,5-dienal <=> NADH + 2 H+ + cis-2-Methyl-5-isopropylhexa-2,5-dienoic acid in the cytosol. cis-2-Methyl-5-isopropylhexa-2,5-dienal dehydrogenase (EC 1.2.1.-), encoded by 1423759_._3_._peg_._1676.
Subsystem: Limonene and pinene degradation

- S-Ribosylhomocysteine => Homocysteine + 4-5-dihydroxy-2-3-pentanedione in the cytosol. S-ribosylhomocysteine lyase (EC 4.4.1.21), encoded by 1423759_._3_._peg_._555.
Subsystem: S-adenosyl-L-methionine cycle I

- H2O + H+ + Guanosine <=> NH3 + Xanthosine in the cytosol. Guanosine aminohydrolase (EC 3.5.4.15), encoded by 1423759_._3_._peg_._1843.
Subsystem: superpathway of purines degradation in plants

- Putrescine + Spermidine <=> 1,3-Propanediamine + Homospermidine in the cytosol. Spermidine:putrescine 4-aminobutyltransferase (propane-1,3-diamine-forming) (EC 2.5.1.44, 2.5.1.45), encoded by 1423759_._3_._peg_._198.
Subsystem: homospermidine biosynthesis

- Glycerol-3-phosphate + Ubiquinone-8 => Glycerone-phosphate + Ubiquinol-8 in the cytosol. sn-glycerol 3-phosphate:ubiquinone-8 oxidoreductase (EC 1.1.5.3, 1.1.99.5), encoded by 1423759_._3_._peg_._1257.
- Glycerol-3-phosphate + 2-Demethylmenaquinone 8 => Glycerone-phosphate + 2-Demethylmenaquinol 8 in the cytosol. anaerobic glycerol-3-phosphate dehydrogenase (EC 1.1.5.3, 1.1.99.5), encoded by 1423759_._3_._peg_._1257.
Subsystem: glycerol-3-phosphate to cytochrome bo oxidase electron transfer

- H2O + PPi => 2 Phosphate + H+ in the cytosol. diphosphate phosphohydrolase (EC 3.6.1.1), encoded by 1423759_._3_._peg_._1997.
Subsystem: (aminomethyl)phosphonate degradation

- 2 Putrescine <=> NH3 + Homospermidine in the cytosol. Putrescine:putrescine 4-aminobutyltransferase (ammonia-forming) (EC 2.5.1.44), encoded by 1423759_._3_._peg_._198.
Subsystem: Tropane, piperidine and pyridine alkaloid biosynthesis

- H2O + N-Acetyl-beta-alanine <=> Acetate + beta-Alanine in the cytosol. N-Acetyl-beta-alanine amidohydrolase (EC 3.5.1.21), encoded by 1423759_._3_._peg_._2188.
- beta-Alanyl-CoA <=> NH3 + Acrylyl-CoA in the cytosol. beta-alanyl-CoA ammonia-lyase (acryloyl-CoA-forming) (EC 4.3.1.6), encoded by 1423759_._3_._peg_._785.
Subsystem: beta-Alanine metabolism

- CTP + Ciliatine <=> PPi + H+ + CMPciliatine in the cytosol. CTP:ethanolamine-phosphate cytidylyltransferase (EC 2.7.7.14), encoded by 1423759_._3_._peg_._249.
Subsystem: Phosphonate and phosphinate metabolism

- ATP + Acetate <=> ADP + Acetylphosphate in the cytosol. ATP:acetate phosphotransferase (EC 2.7.2.1, 2.7.2.15), encoded by 1423759_._3_._peg_._1355 or 1423759_._3_._peg_._1442 or 1423759_._3_._peg_._1613 or 1423759_._3_._peg_._634.
- Phosphate + Acetyl-CoA <=> CoA + Acetylphosphate in the cytosol. acetyl-CoA:phosphate acetyltransferase (EC 2.3.1.8), encoded by 1423759_._3_._peg_._1399.
Subsystem: Taurine and hypotaurine metabolism

- H2O + Inositol 1-phosphate => Phosphate + L-Inositol in the cytosol. 1D-myo-Inositol 1-phosphate phosphohydrolase (EC 3.1.3.25), encoded by 1423759_._3_._peg_._1693.
- H2O + Inositol 4-phosphate => Phosphate + L-Inositol in the cytosol. 1D-myo-Inositol 4-phosphate phosphohydrolase (EC 3.1.3.25), encoded by 1423759_._3_._peg_._1693.
Subsystem: Inositol phosphate metabolism

- H2O + NAD + beta-Alanopine <=> NADH + Pyruvate + H+ + beta-Alanine in the cytosol. N-(D-1-carboxyethyl)-beta-alanine:NAD+ oxidoreductase (beta-alanine-forming) (EC 1.5.1.26), encoded by 1423759_._3_._peg_._14.
Subsystem: pyruvate fermentation to opines

- H2O + 2 H+ + Citrulline <=> CO2 + NH3 + Ornithine in the cytosol. L-Citrulline N5-carbamoyldihydrolase (EC 3.5.1.20), encoded by 1423759_._3_._peg_._587.
Subsystem: L-proline biosynthesis II (from arginine)

- UDP-N-acetyl-D-mannosamine + Undecaprenyl diphospho N-acetyl-glucosamine <=> UDP + N-Acetyl-beta-D-mannosaminyl-1,4-N-acetyl-D- glucosaminyldiphosphoundecaprenol in the cytosol. UDP-N-acetyl-D-mannosamine:N-acetyl-beta-D-glucosaminyldiphosphoundecaprenol beta-1,4-N-acetylmannosaminyltransferase (EC 2.4.1.187), encoded by 1423759_._3_._peg_._2025.
Subsystem: poly(ribitol phosphate) wall teichoic acid biosynthesis I (B. subtilis)

- H2O + Sphingomyelin <=> H+ + Ceramide + Phosphocholine in the cytosol. Sphingomyelin cholinephosphohydrolase (EC 3.1.4.12), encoded by 1423759_._3_._peg_._2152.
Subsystem: Sphingolipid metabolism

- 2 Sucrose <=> D-Glucose + 1F-beta-D-Fructosylsucrose in the cytosol. sucrose:sucrose 1'-beta-D-fructosyltransferase (EC 2.4.1.99), encoded by 1423759_._3_._peg_._2026 or 1423759_._3_._peg_._552.
Subsystem: fructan biosynthesis

- Glycerol [cytosol] <=> Glycerol [extracellular]. glycerol transport in/out via diffusion reversible, encoded by 1423759_._3_._peg_._2046 or 1423759_._3_._peg_._2049 or 1423759_._3_._peg_._2075 or 1423759_._3_._peg_._2256.
Subsystem: glycerol degradation I

- ATP + Dephospho-CoA <=> Adenine + 2'-(5''-triphosphoribosyl)-3'-dephospho-CoA in the cytosol. ATP:3'-dephospho-CoA 5-triphosphoribosyltransferase (EC 2.4.2.52, 2.7.8.25), encoded by 1423759_._3_._peg_._166.
Subsystem: citrate lyase activation

- L-Arginine + Glyceraldehyde3-phosphate <=> Phosphate + H+ + L-N2-(2-Carboxyethyl)arginine in the cytosol. rxn03762 (EC 2.5.1.66), encoded by 1423759_._3_._peg_._156 or 1423759_._3_._peg_._1642.
Subsystem: Clavulanic acid biosynthesis

- H2O + Benzamide => NH3 + Benzoate in the cytosol. Acylamide aminohydrolase (EC 3.5.1.4), encoded by 1423759_._3_._peg_._727.
Subsystem: Aminobenzoate degradation

- H2O + Acetyl-CoA + Acetoacetyl-CoA => CoA + H+ + HMG-CoA in the cytosol. acetyl-CoA:acetoacetyl-CoA C-acetyltransferase (thioester-hydrolysing, carboxymethyl-forming) (EC 2.3.3.10, 4.1.3.5), encoded by 1423759_._3_._peg_._1922.
Subsystem: Synthesis and degradation of ketone bodies

- 2 GSH + 15(S)-HPETE <=> H2O + Oxidized glutathione + 15(S)-HETE in the cytosol. Glutathione: 15-HPETE oxidoreductase (EC 1.11.1.9), encoded by 1423759_._3_._peg_._337.
- 2 GSH + 5(S)-HPETE <=> H2O + Oxidized glutathione + 5-HETE in the cytosol. Glutathione: 5-HPETE oxidoreductase (EC 1.11.1.9), encoded by 1423759_._3_._peg_._337.
Subsystem: Arachidonic acid metabolism

- CMP + 2 H+ + Plasmenylethanolamine <=> CDPethanolamine + 1-Alkenyl-2-acylglycerol in the cytosol. rxn07261 (EC 2.7.8.1), encoded by 1423759_._3_._peg_._1720.
- CDPethanolamine + 1-Alkyl-2-acylglycerol <=> CMP + 2 H+ + 1-Alkyl-2-acylglycerophosphoethanolamine in the cytosol. CDPethanolamine:1-alkyl-2-acylglycerol ethanolaminephosphotransferase (EC 2.7.8.1), encoded by 1423759_._3_._peg_._1720.
Subsystem: Ether lipid metabolism

- ATP + Lipoate <=> PPi + Lipoyl-AMP in the cytosol. ATP:lipoate adenylyltransferase (EC 2.7.7.63), encoded by 1423759_._3_._peg_._1211 or 1423759_._3_._peg_._363.
Subsystem: Lipoic acid metabolism

- UDP-galactose + Undecaprenylphosphate <=> UMP + alpha-D-Galactosyl-diphosphoundecaprenol in the cytosol. UDP galactose:undecaprenyl-phosphate galactose phosphotransferase (EC 2.7.8.6), encoded by 1423759_._3_._peg_._1964 or 1423759_._3_._peg_._377.
Subsystem: succinoglycan biosynthesis

- 2 H+ + 2 O2- => O2 + H2O2 in the cytosol. Superoxide:superoxide oxidoreductase (EC 1.15.1.1), encoded by 1423759_._3_._peg_._894.
Subsystem: superoxide radicals degradation

- H2O + NAD + 1-Hydroxy-2-naphthaldehyde <=> NADH + 2 H+ + 1-Hydroxy-2-naphthoate in the cytosol. rxn03921 (EC 1.2.1.-), encoded by 1423759_._3_._peg_._1676.
- H2O + NAD + o-Formylbenzoic acid <=> NADH + 2 H+ + Phthalate in the cytosol. 2-formylbenzoate:NAD+ oxidoreductase (EC 1.2.1.78), encoded by 1423759_._3_._peg_._1676.
Subsystem: Polycyclic aromatic hydrocarbon degradation

- 2-Oxo-6-aminocaproate => H2O + H+ + delta1-Piperideine-2-carboxylate in the cytosol. 6-Amino-2-oxohexanoate cyclation, no gene assigned.
- H2O + NADP + Lysopine <=> NADPH + Pyruvate + L-Lysine + H+ in the cytosol. N2-(D-1-carboxylethyl)-L-lysine:NADP+ oxidoreductase (L-lysine-forming) (EC 1.5.1.16), encoded by 1423759_._3_._peg_._2189.
Subsystem: Lysine degradation

- NAD + trans-3-Chloro-2-propene-1-ol <=> NADH + H+ + 3-Chloroallyl aldehyde in the cytosol. trans-3-Chloro-2-propene-1-ol:NAD+ oxidoreductase (EC 1.1.1.1), encoded by 1423759_._3_._peg_._1614 or 1423759_._3_._peg_._1856.
- NAD + cis-3-Chloro-2-propene-1-ol <=> NADH + H+ + cis-3-Chloroallyl aldehyde in the cytosol. cis-3-Chloro-2-propene-1-ol:NAD+ oxidoreductase (EC 1.1.1.1), encoded by 1423759_._3_._peg_._1614 or 1423759_._3_._peg_._1856.
Subsystem: Chloroalkane and chloroalkene degradation

- S-Adenosyl-L-methionine + Apigenin <=> S-Adenosyl-homocysteine + H+ + Acacetin in the cytosol. S-Adenosyl-L-methionine:5,7,4'-trihydroxyflavone 4'-O-methyltransferase (EC 2.1.1.75), encoded by 1423759_._3_._peg_._1548.
Subsystem: Flavone and flavonol biosynthesis

- ACTN <=> (S)-Acetoin in the cytosol. (R)-Acetoin racemase (EC 5.1.2.4), encoded by 1423759_._3_._peg_._1748.
- ATP + CoA + Acetoacetate => PPi + AMP + H+ + Acetoacetyl-CoA in the cytosol. Acetoacetate:CoA ligase (AMP-forming) (EC 6.2.1.16), encoded by 1423759_._3_._peg_._522.
Subsystem: Butanoate metabolism

- Isopentenyldiphosphate + Farnesyldiphosphate => PPi + H+ + trans,trans,cis-Geranylgeranyl diphosphate in the cytosol. Farnesyl diphosphate:Isopentenyl diphosphate farnesyl cistransferase (EC 2.5.1.-), encoded by 1423759_._3_._peg_._95.
Subsystem: rubber biosynthesis

- H2O + NADP + Nitrite <=> NADPH + H+ + Nitrate in the cytosol. nitrite:NADP+ oxidoreductase (EC 1.7.1.2, 1.7.1.3), encoded by 1423759_._3_._peg_._1418.
Subsystem: Nitrogen metabolism

- DMAPP + Leachianone G <=> PPi + H+ + Sophoraflavanone G in the cytosol. dimethylallyl-diphosphate:leachianone-G 2''-dimethylallyltransferase (EC 2.5.1.71), encoded by 1423759_._3_._peg_._1762.
Subsystem: sophoraflavanone G biosynthesis

- Phosphoenolpyruvate + Glycerone <=> Pyruvate + Glycerone-phosphate in the cytosol. Phosphoenolpyruvate:glycerone phosphotransferase (EC 2.7.1.121), encoded by 1423759_._3_._peg_._2257 or 1423759_._3_._peg_._2257 or 1423759_._3_._peg_._2258 or 1423759_._3_._peg_._2259.
Subsystem: glycerol degradation V

- NAD + 1-Alcohol <=> NADH + H+ + RCHO in the cytosol. primary_alcohol:NAD+ oxidoreductase (EC 1.1.1.1, 1.1.1.71), encoded by 1423759_._3_._peg_._1614 or 1423759_._3_._peg_._1856.
- 2 Acetyl-CoA => CoA + Acetoacetyl-CoA in the cytosol. Acetyl-CoA:acetyl-CoA C-acetyltransferase (EC 2.3.1.9), no gene assigned.
Subsystem: Fatty Acid Degradation

- NAD + 6-Phospho-D-gluconate <=> NADH + CO2 + D-Ribulose5-phosphate in the cytosol. rxn11040 (EC 1.1.1.343, 1.1.1.44), encoded by 1423759_._3_._peg_._1669.
Subsystem: heterolactic fermentation

- ADP [cytosol] + Phosphate [cytosol] + 4 H+ [extracellular] <=> H2O [cytosol] + ATP [cytosol] + 3 H+ [cytosol]. F(1)-ATPase (EC 3.6.3.14, 7.1.2.2), encoded by 1423759_._3_._peg_._158 and 1423759_._3_._peg_._159 and 1423759_._3_._peg_._160 and 1423759_._3_._peg_._161.
Subsystem: ATP biosynthesis

- L-Alanine <=> D-Alanine in the cytosol. alanine racemase (EC 5.1.1.1), encoded by 1423759_._3_._peg_._1304.
- ATP + 2 D-Alanine => ADP + Phosphate + H+ + Ala-Ala in the cytosol. D-AlanineD-Alanine ligase (ADP-forming) (EC 6.3.2.4), no gene assigned.
Subsystem: D-Alanine metabolism

- CTP + KDO => PPi + H+ + CMP-KDO in the cytosol. CTP:3-deoxy-D-manno-octulosonate cytidylyltransferase (EC 2.7.7.38), encoded by 1423759_._3_._peg_._94.
Subsystem: Lipopolysaccharide biosynthesis

- D-Lactate + Ubiquinone-8 => Pyruvate + Ubiquinol-8 in the cytosol. D-lactate dehydrogenase (EC 1.1.-.-, 1.1.2.4, 1.1.5.-), encoded by 1423759_._3_._peg_._100 or 1423759_._3_._peg_._1572 or 1423759_._3_._peg_._583 or 1423759_._3_._peg_._788.
Subsystem: superpathway of methylglyoxal degradation

- NADH + H+ + Ubiquinone-8 => NAD + Ubiquinol-8 in the cytosol. dihydronicotinamide adenine dinucleotide-coenzyme Q reductase (EC 1.6.5.2, 1.6.5.3, 1.6.5.9), encoded by 1423759_._3_._peg_._416.
Subsystem: aerobic respiration I (cytochrome c)

- H2O + 2'-Hydroxybiphenyl-2-sulfinate <=> Sulfite + 2-Biphenylol in the cytosol. 2'-hydroxybiphenyl-2-sulfinate sulfohydrolase (EC 3.13.1.3), encoded by 1423759_._3_._peg_._700.
Subsystem: dibenzothiophene desulfurization

- Violaxanthin <=> Neoxanthin in the cytosol. violaxanthin-neoxanthin isomerase (epoxide-opening) (EC 5.3.99.9), encoded by 1423759_._3_._peg_._1197 or 1423759_._3_._peg_._593.
- 9'-cis-Neoxanthin <=> 9-cis-Violaxanthin in the cytosol. violaxanthin-neoxanthin isomerase (epoxide-opening) (EC 5.3.99.9), encoded by 1423759_._3_._peg_._1197 or 1423759_._3_._peg_._593.
Subsystem: Carotenoid biosynthesis

- (Z)-Phenylacetaldehyde oxime <=> H2O + Benzyl cyanide in the cytosol. (Z)-phenylacetaldehyde-oxime hydro-lyase (EC 4.99.1.7), encoded by 1423759_._3_._peg_._1304.
Subsystem: Cyanoamino acid metabolism

- NADH + H+ + Chloral hydrate <=> H2O + NAD + Trichloroethanol in the cytosol. Trichloroethanol:NAD+ oxidoreductase (EC 1.1.1.1), encoded by 1423759_._3_._peg_._1614 or 1423759_._3_._peg_._1856.
Subsystem: Metabolism of xenobiotics by cytochrome P450

- ATP + Glycerol <=> ADP + H+ + Glycerol-3-phosphate in the cytosol. ATP:glycerol 3-phosphotransferase (EC 2.7.1.30), encoded by 1423759_._3_._peg_._1256.
- NAD + Glycerol <=> NADH + H+ + D-Glyceraldehyde in the cytosol. Glycerol:NAD+ oxidoreductase (EC 1.1.1.-, 1.1.1.1, 1.1.1.21), encoded by 1423759_._3_._peg_._1614 or 1423759_._3_._peg_._1856.
Subsystem: Glycerolipid metabolism

- CMP-N-acetylneuraminate + GM3 <=> CMP + H+ + GD3 in the cytosol. CMP-N-acetylneuraminate:alpha-N-acetylneuraminyl-2,3-beta-D-galactoside alpha-2,8-N-acetylneuraminyltransferase (EC 2.4.99.8), encoded by 1423759_._3_._peg_._112.
Subsystem: Glycosphingolipid biosynthesis - ganglio series

- H+ + 4-Carboxymuconolactone => CO2 + 3-oxoadipate-enol-lactone in the cytosol. 4-Carboxymuconolactone carboxy-lyase (EC 4.1.1.44), encoded by 1423759_._3_._peg_._1328 or 1423759_._3_._peg_._1859.
Subsystem: Benzoate degradation

- ATP + CoA + ocdca => PPi + AMP + H+ + strcoa in the cytosol. acyl-coenzyme A ligase (EC 6.2.1.3), encoded by 1423759_._3_._peg_._522.
- ATP + CoA + Myristic acid => PPi + AMP + H+ + Myristoyl-CoA in the cytosol. acyl-coenzyme A ligase (EC 6.2.1.3), encoded by 1423759_._3_._peg_._522.
Subsystem: long-chain fatty acid activation

- NADPH + H+ + N2-Acetyl-L-aminoadipyl-delta-phosphate => NADP + Phosphate + N2-Acetyl-L-aminoadipate semialdehyde in the cytosol. rxn04658 (EC 1.2.1.-), encoded by 1423759_._3_._peg_._1676.
Subsystem: L-lysine biosynthesis V

- Farnesyldiphosphate <=> PPi + H+ + alpha-Farnesene in the cytosol. (2E,6E)-farnesyl-diphosphate lyase [(3E,6E)-alpha-farnesene-forming] (EC 4.2.3.46), encoded by 1423759_._3_._peg_._384.
Subsystem: Sesquiterpenoid and triterpenoid biosynthesis

- NAD + CoA + 2-Oxoglutarate <=> NADH + CO2 + Succinyl-CoA in the cytosol. 2-Oxoglutarate dehydrogenase complex (EC 1.2.1.M9, 1.2.4.2, 1.8.1.4), encoded by 1423759_._3_._peg_._2300.
Subsystem: superpathway of cytosolic glycolysis (plants), pyruvate dehydrogenase and TCA cycle

- PRPP + 5-FU <=> PPi + 5-Fluorouridine monophosphate in the cytosol. 5-fluorouridine monophosphate:diphosphate phospho-alpha-D-ribosyl-transferase (EC 2.4.2.10), encoded by 1423759_._3_._peg_._1451.
- H2O + H+ + 5'-Deoxy-5-fluorocytidine <=> NH3 + Doxifluridine in the cytosol. 5'-deoxy-5-fluorocytidine aminohydrolase (EC 3.5.4.5), encoded by 1423759_._3_._peg_._115.
Subsystem: Drug metabolism - other enzymes

- H2O + Acrylamide => NH3 + Acrylate in the cytosol. AMID5 (EC 3.5.1.4), encoded by 1423759_._3_._peg_._727.
Subsystem: Styrene degradation

- CO2 + 2-Oxobutyrate <=> H+ + Methyloxaloacetate in the cytosol. methyloxaloacetate carboxy-lyase (2-oxobutanoate-forming) (EC 4.1.1.3), encoded by 1423759_._3_._peg_._457.
Subsystem: C5-Branched dibasic acid metabolism

- O2 + 2 p-hydroxyphenylpyruvate <=> 2 CO2 + 2 4-Hydroxyphenylacetate in the cytosol. 4-Hydroxyphenylpyruvate:oxygen oxidoreductase (decarboxylating) (EC 1.2.3.13), encoded by 1423759_._3_._peg_._2115.
- NAD + 3,4-Dihydroxyphenylethyleneglycol <=> NADH + H+ + 3,4-Dihydroxymandelaldehyde in the cytosol. 3,4-Dihydroxyphenylethyleneglycol:NAD+ oxidoreductase (EC 1.1.1.1), encoded by 1423759_._3_._peg_._1614 or 1423759_._3_._peg_._1856.
Subsystem: Tyrosine metabolism

- ATP + Sedoheptulose7-phosphate <=> ADP + H+ + Sedoheptulose 1,7-bisphosphate in the cytosol. ATP:Sedoheptulose 7-phosphate 1-phosphotransferase (EC 2.7.1.11), encoded by 1423759_._3_._peg_._38 or (1423759_._3_._peg_._1110 or 1423759_._3_._peg_._1297).
Subsystem: sedoheptulose bisphosphate bypass

- NADP + D-glucose-6-phosphate <=> NADPH + H+ + 6-phospho-D-glucono-1-5-lactone in the cytosol. D-glucose-6-phosphate:NADP+ 1-oxidoreductase (EC 1.1.1.363, 1.1.1.49), encoded by 1423759_._3_._peg_._1483.
Subsystem: pentose phosphate pathway (oxidative branch) I

- D-Arabinonate <=> H2O + 2-Dehydro-3-deoxy-D-xylonate in the cytosol. D-Arabinonate hydro-lyase (EC 4.2.1.5), encoded by 1423759_._3_._peg_._1336 or 1423759_._3_._peg_._665.
Subsystem: superpathway of pentose and pentitol degradation

- UDP + Trehalose 6-phosphate => UDP-glucose + D-glucose-6-phosphate in the cytosol. UDPglucose:D-glucose-6-phosphate 1-alpha-D-glucosyltransferase (EC 2.4.1.15), no gene assigned.
Subsystem: trehalose biosynthesis I

- NADP + 2 PPi + H+ + Supraene => NADPH + 2 Farnesyldiphosphate in the cytosol. Squalene synthase (EC 2.5.1.21), no gene assigned.
Subsystem: superpathway of ergosterol biosynthesis I

- UDP-N-acetylglucosamine + Undecaprenylphosphate => UMP + Undecaprenyl diphospho N-acetyl-glucosamine in the cytosol. UDP-N-acetyl-D-glucosamine:undecaprenyl-phosphate N-acetyl-D-glucosamine phosphotransferase (EC 2.7.8.33), no gene assigned.
Subsystem: enterobacterial common antigen biosynthesis

- NAD + CoA + 3MOP => NADH + CO2 + 2-Methylbutyryl-CoA in the cytosol. (S)-3-methyl-2-oxopentanoate:NAD+ 2-oxidoreductase (CoA-methylbutanoylating) (EC 1.2.1.-, 1.2.1.25), no gene assigned.
Subsystem: L-isoleucine degradation I

- NAD + CoA + 4MOP => NADH + CO2 + Isovaleryl-CoA in the cytosol. 4-methyl-2-oxopentanoate:NAD+ oxidoreductase (CoA-mehtylpropanoylating) (EC 1.2.1.25), no gene assigned.
Subsystem: L-leucine degradation I